Carbon metabolism - Bacteriovorax stolpii
KEGG pathway bsto01200
Organism: Bacteriovorax stolpii (Prokaryotes > Bacteria > Bdellovibrionota > Bacteriovorax)
The steps and any description are KEGG's general ones. This genome's genes are matched to them by orthology.
Class: Pathway map

Carbon metabolism is the most basic aspect of life. This map presents an overall view of central carbon metabolism, where the number of carbons is shown for each compound denoted by a circle, excluding a cofactor (CoA, CoM, THF, or THMPT) that is replaced by an asterisk. The map contains carbon utilization pathways of glycolysis (map00010), pentose phosphate pathway (map00030), and citrate cycle (map00020), and six known carbon fixation pathways (map00710 and map00720) as well as some pathways of methane metabolism (map00680). The six carbon fixation pathways are: (1) reductive pentose phosphate cycle (Calvin cycle) in plants and cyanobacteria that perform oxygenic photosynthesis, (2) reductive citrate cycle in photosynthetic green sulfur bacteria and some chemolithoautotrophs, (3) 3-hydroxypropionate bi-cycle in photosynthetic green nonsulfur bacteria, two variants of 4-hydroxybutyrate pathways in Crenarchaeota called (4) hydroxypropionate-hydroxybutyrate cycle and (5) dicarboxylate-hydroxybutyrate cycle, and (6) reductive acetyl-CoA pathway in methanogenic bacteria.

Glycolysis, core module involving three-carbon compounds (module M00002, complete in this genome)
1. Glycerone phosphate <=> D-Glyceraldehyde 3-phosphate. D-Glyceraldehyde 3-phosphate <=> Glycerone phosphate (R01015, EC 5.3.1.1). Catalysed by triosephosphate isomerase (TIM): C0V70_02665.
2. D-Glyceraldehyde 3-phosphate <=> 3-Phospho-D-glyceroyl phosphate. D-Glyceraldehyde 3-phosphate + Orthophosphate + NAD+ <=> 3-Phospho-D-glyceroyl phosphate + NADH + H+ (R01061, EC 1.2.1.12). Catalysed by glyceraldehyde 3-phosphate dehydrogenase (phosphorylating): gap (C0V70_02620).
3. 3-Phospho-D-glyceroyl phosphate <=> 3-Phospho-D-glycerate. ATP + 3-Phospho-D-glycerate <=> ADP + 3-Phospho-D-glyceroyl phosphate (R01512, EC 2.7.2.3). Catalysed by phosphoglycerate kinase: pgk (C0V70_02625).
4. 3-Phospho-D-glycerate <=> 2-Phospho-D-glycerate. 2-Phospho-D-glycerate <=> 3-Phospho-D-glycerate (R01518, EC 5.4.2.12). Catalysed by 2,3-bisphosphoglycerate-independent phosphoglycerate mutase: C0V70_16405.
5. 2-Phospho-D-glycerate <=> Phosphoenolpyruvate. 2-Phospho-D-glycerate <=> Phosphoenolpyruvate + H2O (R00658, EC 4.2.1.11). Catalysed by enolase 1/2/3: C0V70_10335.
6. Phosphoenolpyruvate => Pyruvate. ATP + Pyruvate <=> ADP + Phosphoenolpyruvate (R00200, EC 2.7.1.40). Catalysed by pyruvate kinase: pyk (C0V70_07110).

Pentose phosphate pathway, non-oxidative phase, fructose-6P => ribose-5P (module M00007, complete in this genome)
1. D-Fructose 6-phosphate + D-Glyceraldehyde 3-phosphate <=> D-Erythrose 4-phosphate + D-Xylulose 5-phosphate (R01067, EC 2.2.1.1). Catalysed by transketolase: C0V70_05665, C0V70_17780, C0V70_17785.
2. D-Erythrose 4-phosphate + D-Fructose 6-phosphate <=> Sedoheptulose 7-phosphate + D-Glyceraldehyde 3-phosphate. Sedoheptulose 7-phosphate + D-Glyceraldehyde 3-phosphate <=> D-Erythrose 4-phosphate + D-Fructose 6-phosphate (R08575, EC 2.2.1.2). Catalysed by transaldolase: fsa (C0V70_11145).
3. Sedoheptulose 7-phosphate + D-Glyceraldehyde 3-phosphate <=> D-Ribose 5-phosphate + D-Xylulose 5-phosphate (R01641, EC 2.2.1.1). Catalysed by transketolase: C0V70_05665, C0V70_17780, C0V70_17785.
4. D-Xylulose 5-phosphate <=> D-Ribulose 5-phosphate. D-Ribulose 5-phosphate <=> D-Xylulose 5-phosphate (R01529, EC 5.1.3.1). Catalysed by ribulose-phosphate 3-epimerase: rpe (C0V70_18745).
5. D-Ribulose 5-phosphate <=> D-Ribose 5-phosphate. D-Ribose 5-phosphate <=> D-Ribulose 5-phosphate (R01056, EC 5.3.1.6). Catalysed by ribose 5-phosphate isomerase B: rpiB (C0V70_16340).

Glycine cleavage system (module M00621, complete in this genome)
1. Glycine + Lipoylprotein <=> [Protein]-S8-aminomethyldihydrolipoyllysine + CO2 (R03425, EC 1.4.4.2). Catalysed by glycine cleavage system P protein (glycine dehydrogenase): C0V70_09725.
2. [Protein]-S8-aminomethyldihydrolipoyllysine + Tetrahydrofolate <=> Dihydrolipoylprotein + 5,10-Methylenetetrahydrofolate + Ammonia (R04125, EC 2.1.2.10). Catalysed by glycine cleavage system T protein (aminomethyltransferase): gcvT (C0V70_18280).
3. Dihydrolipoylprotein => Lipoylprotein. Dihydrolipoylprotein + NAD+ <=> Lipoylprotein + NADH + H+ (R03815, EC 1.8.1.4). Catalysed by dihydrolipoyl dehydrogenase: lpdA (C0V70_12120), lpdA (C0V70_13405).
4. From the substrate of step 2: Glycine + Tetrahydrofolate => Ammonia + 5,10-Methylenetetrahydrofolate. Glycine + Tetrahydrofolate + NAD+ <=> 5,10-Methylenetetrahydrofolate + Ammonia + CO2 + NADH + H+ (R01221, EC 1.4.1.27). Catalysed by glycine cleavage system P protein (glycine dehydrogenase): C0V70_09725; dihydrolipoyl dehydrogenase: lpdA; glycine cleavage system T protein (aminomethyltransferase): gcvT; glycine cleavage system H protein: gcvH (C0V70_18285).

Citrate cycle, first carbon oxidation, oxaloacetate => 2-oxoglutarate (module M00010, complete in this genome)
1. Oxaloacetate + Acetyl-CoA <=> Citrate. Citrate + CoA <=> Acetyl-CoA + H2O + Oxaloacetate (R00351, EC 2.3.3.1). Catalysed by citrate synthase: gltA (C0V70_12860).
2. Citrate => Isocitrate. Citrate <=> cis-Aconitate + H2O (R01325, EC 4.2.1.3). Catalysed by aconitate hydratase A / 2-methylisocitrate dehydratase: acnA (C0V70_13000). Then: Isocitrate <=> cis-Aconitate + H2O (R01900, EC 4.2.1.3). Catalysed by aconitate hydratase A / 2-methylisocitrate dehydratase: acnA. Alternatively: Citrate <=> Isocitrate (R01324, EC 4.2.1.3). Catalysed by aconitate hydratase A / 2-methylisocitrate dehydratase: acnA.
3. Isocitrate => 2-Oxoglutarate. Isocitrate + NADP+ <=> Oxalosuccinate + NADPH + H+ (R01899, EC 1.1.1.42). Catalysed by isocitrate dehydrogenase: C0V70_03330. Then: Oxalosuccinate <=> 2-Oxoglutarate + CO2 (R00268, EC 1.1.1.42). Catalysed by isocitrate dehydrogenase: C0V70_03330. Alternatively: Isocitrate + NADP+ <=> 2-Oxoglutarate + CO2 + NADPH + H+ (R00267, EC 1.1.1.42). Catalysed by isocitrate dehydrogenase: C0V70_03330.

CAM (Crassulacean acid metabolism), light (module M00169, complete in this genome)
1. (S)-Malate <=> Pyruvate + CO2. (S)-Malate + NADP+ <=> Pyruvate + CO2 + NADPH + H+ (R00216, EC 1.1.1.40). Catalysed by malate dehydrogenase (oxaloacetate-decarboxylating)(NADP+): C0V70_15625.
2. Pyruvate => Phosphoenolpyruvate. ATP + Pyruvate + Orthophosphate <=> AMP + Phosphoenolpyruvate + Diphosphate (R00206, EC 2.7.9.1). Catalysed by pyruvate, orthophosphate dikinase: C0V70_02305.

Reductive pentose phosphate cycle (Calvin cycle) (module M00165, partly present)
1. CO2 + D-Ribulose 1,5-bisphosphate => 3-Phospho-D-glycerate. Reaction R00024. No gene is listed for this step.
2. 3-Phospho-D-glycerate <=> 3-Phospho-D-glyceroyl phosphate. Reaction R01512 (pgk), as in step 3 of module M00002.
3. 3-Phospho-D-glyceroyl phosphate <=> D-Glyceraldehyde 3-phosphate. Reaction R01061 (gap), as in step 2 of module M00002.
4. D-Glyceraldehyde 3-phosphate <=> Glycerone phosphate. Reaction R01015 (C0V70_02665), as in step 1 of module M00002.
5. D-Glyceraldehyde 3-phosphate + Glycerone phosphate <=> D-Fructose 1,6-bisphosphate. D-Fructose 1,6-bisphosphate <=> Glycerone phosphate + D-Glyceraldehyde 3-phosphate (R01068, EC 4.1.2.13). Catalysed by fructose-bisphosphate aldolase, class II: C0V70_07365.
6. D-Fructose 1,6-bisphosphate => D-Fructose 6-phosphate. Reaction R00762. No gene is listed for this step.
7. D-Fructose 6-phosphate + D-Glyceraldehyde 3-phosphate <=> D-Erythrose 4-phosphate + D-Xylulose 5-phosphate. Reaction R01067 (C0V70_05665, C0V70_17780, C0V70_17785), as in step 1 of module M00007.
8. D-Erythrose 4-phosphate + Glycerone phosphate => Sedoheptulose 1,7-bisphosphate. Sedoheptulose 1,7-bisphosphate <=> Glycerone phosphate + D-Erythrose 4-phosphate (R01829, EC 4.1.2.13). Catalysed by fructose-bisphosphate aldolase, class II: C0V70_07365.
9. From the product of step 7: D-Erythrose 4-phosphate + D-Fructose 6-phosphate <=> Sedoheptulose 7-phosphate + D-Glyceraldehyde 3-phosphate. Reaction R08575 (fsa), as in step 2 of module M00007.
10. From the product of step 8: Sedoheptulose 1,7-bisphosphate => Sedoheptulose 7-phosphate. Reaction R01845. No gene is listed for this step.
11. Sedoheptulose 7-phosphate + D-Glyceraldehyde 3-phosphate <=> D-Ribose 5-phosphate + D-Xylulose 5-phosphate. Reaction R01641 (C0V70_05665, C0V70_17780, C0V70_17785), as in step 3 of module M00007.
12. D-Ribose 5-phosphate <=> D-Ribulose 5-phosphate. Reaction R01056 (rpiB), as in step 5 of module M00007.
13. From the product of step 11: D-Xylulose 5-phosphate <=> D-Ribulose 5-phosphate. Reaction R01529 (rpe), as in step 4 of module M00007.
14. D-Ribulose 5-phosphate => D-Ribulose 1,5-bisphosphate. Reaction R01523. No gene is listed for this step.

Glycolysis (Embden-Meyerhof pathway), glucose => pyruvate (module M00001, partly present)
1. alpha-D-Glucose => alpha-D-Glucose 6-phosphate. Reaction R01786 or R02189 or R09085. No gene is listed for this step.
2. alpha-D-Glucose 6-phosphate <=> D-Fructose 6-phosphate (R13199, EC 5.3.1.9). Catalysed by glucose-6-phosphate isomerase: C0V70_14580.
3. D-Fructose 6-phosphate => D-Fructose 1,6-bisphosphate. ATP + D-Fructose 6-phosphate <=> ADP + D-Fructose 1,6-bisphosphate (R00756, EC 2.7.1.11). Catalysed by 6-phosphofructokinase 1: pfkA (C0V70_16410).
4. D-Fructose 1,6-bisphosphate <=> Glycerone phosphate + D-Glyceraldehyde 3-phosphate. Reaction R01068 (C0V70_07365), as in step 5 of module M00165.
5. Glycerone phosphate <=> D-Glyceraldehyde 3-phosphate. Reaction R01015 (C0V70_02665), as in step 1 of module M00002.
6. D-Glyceraldehyde 3-phosphate <=> 3-Phospho-D-glyceroyl phosphate. Reaction R01061 (gap), as in step 2 of module M00002.
7. 3-Phospho-D-glyceroyl phosphate <=> 3-Phospho-D-glycerate. Reaction R01512 (pgk), as in step 3 of module M00002.
8. 3-Phospho-D-glycerate <=> 2-Phospho-D-glycerate. Reaction R01518 (C0V70_16405), as in step 4 of module M00002.
9. 2-Phospho-D-glycerate <=> Phosphoenolpyruvate. Reaction R00658 (C0V70_10335), as in step 5 of module M00002.
10. Phosphoenolpyruvate => Pyruvate. Reaction R00200 (pyk), as in step 6 of module M00002.

Citrate cycle (TCA cycle, Krebs cycle) (module M00009, partly present)
1. Acetyl-CoA + Oxaloacetate <=> Citrate. Reaction R00351 (gltA), as in step 1 of module M00010.
2. Citrate => Isocitrate. Reaction R01325 (acnA), as in step 2 of module M00010. Then: Reaction R01900 (acnA), as in step 2 of module M00010. Alternatively: Reaction R01324 (acnA), as in step 2 of module M00010.
3. Isocitrate => 2-Oxoglutarate. Reaction R01899 (C0V70_03330), as in step 3 of module M00010. Then: Reaction R00268 (C0V70_03330), as in step 3 of module M00010. Alternatively: Reaction R00267 (C0V70_03330), as in step 3 of module M00010.
4. 2-Oxoglutarate + Enzyme N6-(lipoyl)lysine => [Dihydrolipoyllysine-residue succinyltransferase] S-succinyldihydrolipoyllysine. 2-Oxoglutarate + Thiamin diphosphate <=> 3-Carboxy-1-hydroxypropyl-ThPP + CO2 (R00621, EC 1.2.4.2). Catalysed by 2-oxoglutarate dehydrogenase E1 component: C0V70_12135. Then: 3-Carboxy-1-hydroxypropyl-ThPP + Enzyme N6-(lipoyl)lysine <=> [Dihydrolipoyllysine-residue succinyltransferase] S-succinyldihydrolipoyllysine + Thiamin diphosphate (R03316, EC 1.2.4.2). Catalysed by 2-oxoglutarate dehydrogenase E1 component: C0V70_12135. Alternatively: 2-Oxoglutarate + Enzyme N6-(lipoyl)lysine <=> [Dihydrolipoyllysine-residue succinyltransferase] S-succinyldihydrolipoyllysine + CO2 (R01700, EC 1.2.4.2). Catalysed by 2-oxoglutarate dehydrogenase E1 component: C0V70_12135.
5. [Dihydrolipoyllysine-residue succinyltransferase] S-succinyldihydrolipoyllysine => Succinyl-CoA + Enzyme N6-(dihydrolipoyl)lysine. Succinyl-CoA + Enzyme N6-(dihydrolipoyl)lysine <=> CoA + [Dihydrolipoyllysine-residue succinyltransferase] S-succinyldihydrolipoyllysine (R02570, EC 2.3.1.61). Catalysed by 2-oxoglutarate dehydrogenase E2 component (dihydrolipoamide succinyltransferase): C0V70_12130.
6. Enzyme N6-(dihydrolipoyl)lysine => Enzyme N6-(lipoyl)lysine. Enzyme N6-(dihydrolipoyl)lysine + NAD+ <=> Enzyme N6-(lipoyl)lysine + NADH + H+ (R07618, EC 1.8.1.4). Catalysed by dihydrolipoyl dehydrogenase: lpdA.
7. Succinyl-CoA <=> Succinate. ATP + Succinate + CoA <=> ADP + Orthophosphate + Succinyl-CoA (R00405, EC 6.2.1.5). Catalysed by succinyl-CoA synthetase alpha subunit: C0V70_07940; succinyl-CoA synthetase beta subunit: C0V70_07935.
8. Succinate <=> Fumarate. Quinone + Succinate <=> Hydroquinone + Fumarate (R02164, EC 1.3.5.1). Catalysed by succinate dehydrogenase flavoprotein subunit: sdhA (C0V70_02825), sdhA (C0V70_07850); succinate dehydrogenase iron-sulfur subunit: C0V70_02830, C0V70_07845; succinate dehydrogenase cytochrome b subunit: C0V70_02820, C0V70_07855.
9. Fumarate <=> (S)-Malate. Reaction R01082. No gene is listed for this step.
10. (S)-Malate <=> Oxaloacetate. (S)-Malate + NAD+ <=> Oxaloacetate + NADH + H+ (R00342, EC 1.1.1.37). Catalysed by malate dehydrogenase: C0V70_08480.

Propanoyl-CoA metabolism, propanoyl-CoA => succinyl-CoA (module M00741, partly present)
1. Propanoyl-CoA => (S)-Methylmalonyl-CoA. ATP + Propanoyl-CoA + HCO3- <=> ADP + Orthophosphate + (S)-Methylmalonyl-CoA (R01859, EC 6.4.1.3). Catalysed by propionyl-CoA carboxylase beta subunit: C0V70_17930.
2. (S)-Methylmalonyl-CoA => (R)-Methylmalonyl-CoA. (R)-Methylmalonyl-CoA <=> (S)-Methylmalonyl-CoA (R02765, EC 5.1.99.1). Catalysed by methylmalonyl-CoA/ethylmalonyl-CoA epimerase: mce (C0V70_11655).
3. (R)-Methylmalonyl-CoA <=> Succinyl-CoA (R00833, EC 5.4.99.2). Catalysed by methylmalonyl-CoA mutase: C0V70_17905.

Serine biosynthesis, glycerate-3P => serine (module M00020, partly present)
1. 3-Phospho-D-glycerate => 3-Phosphonooxypyruvate. Reaction R01513. No gene is listed for this step.
2. 3-Phosphonooxypyruvate => O-Phospho-L-serine. O-Phospho-L-serine + 2-Oxoglutarate <=> 3-Phosphonooxypyruvate + L-Glutamate (R04173, EC 2.6.1.52). Catalysed by phosphoserine aminotransferase: C0V70_07655.
3. O-Phospho-L-serine => L-Serine. O-Phospho-L-serine + H2O <=> L-Serine + Orthophosphate (R00582, EC 3.1.3.3). Catalysed by phosphoserine phosphatase: serB (C0V70_10190).

Further reactions
Acetyl-CoA => Malonyl-CoA. ATP + Acetyl-CoA + HCO3- <=> ADP + Orthophosphate + Malonyl-CoA (R00742, EC 6.4.1.2). Catalysed by acetyl-CoA carboxylase, biotin carboxylase subunit: C0V70_17925.
3-Hydroxypropionyl-CoA => Propenoyl-CoA. 3-Hydroxypropionyl-CoA <=> Propenoyl-CoA + H2O (R03045, EC 4.2.1.17). Catalysed by 3-hydroxyacyl-CoA dehydrogenase / enoyl-CoA hydratase / 3-hydroxybutyryl-CoA epimerase: C0V70_09645.
Crotonoyl-CoA <=> (S)-3-Hydroxybutanoyl-CoA. (S)-3-Hydroxybutanoyl-CoA <=> Crotonoyl-CoA + H2O (R03026, EC 4.2.1.150, 4.2.1.17). Catalysed by short-chain-enoyl-CoA hydratase: C0V70_14670; 3-hydroxyacyl-CoA dehydrogenase / enoyl-CoA hydratase / 3-hydroxybutyryl-CoA epimerase: C0V70_09645.
(S)-3-Hydroxybutanoyl-CoA <=> Acetoacetyl-CoA. (S)-3-Hydroxybutanoyl-CoA + NAD+ <=> Acetoacetyl-CoA + NADH + H+ (R01975, EC 1.1.1.35). Catalysed by 3-hydroxyacyl-CoA dehydrogenase / enoyl-CoA hydratase / 3-hydroxybutyryl-CoA epimerase: C0V70_09645.
Acetoacetyl-CoA <=> Acetyl-CoA. 2 Acetyl-CoA <=> CoA + Acetoacetyl-CoA (R00238, EC 2.3.1.16, 2.3.1.9). Catalysed by acetyl-CoA C-acetyltransferase: C0V70_09650, C0V70_12325, C0V70_14635.
(R)-3-Hydroxybutanoyl-CoA <=> Crotonoyl-CoA. (R)-3-Hydroxybutanoyl-CoA <=> Crotonoyl-CoA + H2O (R03027, EC 4.2.1.55). Catalysed by 3-hydroxybutyryl-CoA dehydratase: C0V70_15970.
(2S)-Ethylmalonyl-CoA <=> (2R)-Ethylmalonyl-CoA (R09979, EC 5.1.99.1). Catalysed by methylmalonyl-CoA/ethylmalonyl-CoA epimerase: mce.
Glycine => L-Serine. 5,10-Methylenetetrahydrofolate + Glycine + H2O <=> Tetrahydrofolate + L-Serine (R00945, EC 2.1.2.1). Catalysed by glycine hydroxymethyltransferase: glyA (C0V70_14780).
(S)-Malate <=> Pyruvate. (S)-Malate + NAD+ <=> Pyruvate + CO2 + NADH + H+ (R00214, EC 1.1.1.38). Catalysed by malate dehydrogenase (oxaloacetate-decarboxylating): C0V70_13605.
Acetate => Acetyl-CoA. ATP + Acetate + CoA <=> AMP + Diphosphate + Acetyl-CoA (R00235, EC 6.2.1.1). Catalysed by acetyl-CoA synthetase: acs (C0V70_08160).
10-Formyltetrahydrofolate => 5,10-Methenyltetrahydrofolate. 5,10-Methenyltetrahydrofolate + H2O <=> 10-Formyltetrahydrofolate + H+ (R01655, EC 3.5.4.9). Catalysed by methylenetetrahydrofolate dehydrogenase (NADP+) / methenyltetrahydrofolate cyclohydrolase: C0V70_18275.
5,10-Methenyltetrahydrofolate => 5,10-Methylenetetrahydrofolate. 5,10-Methylenetetrahydrofolate + NADP+ <=> 5,10-Methenyltetrahydrofolate + NADPH (R01220, EC 1.5.1.5). Catalysed by methylenetetrahydrofolate dehydrogenase (NADP+) / methenyltetrahydrofolate cyclohydrolase: C0V70_18275.
5,10-Methylenetetrahydrofolate => 5-Methyltetrahydrofolate. 5-Methyltetrahydrofolate + NAD+ <=> 5,10-Methylenetetrahydrofolate + NADH + H+ (R07168, EC 1.5.1.54). Catalysed by methylenetetrahydrofolate reductase (NADH): C0V70_01545.
3-Oxopropanoate => Acetyl-CoA. 3-Oxopropanoate + CoA + NAD+ <=> Acetyl-CoA + CO2 + NADH + H+ (R00705, EC 1.2.1.18, 1.2.1.27). Catalysed by malonate-semialdehyde dehydrogenase (acetylating) / methylmalonate-semialdehyde dehydrogenase: mmsA (C0V70_16795).
3-Oxopropanoate => Acetyl-CoA. 3-Oxopropanoate + CoA + NADP+ <=> Acetyl-CoA + CO2 + NADPH + H+ (R00706, EC 1.2.1.18). Catalysed by malonate-semialdehyde dehydrogenase (acetylating) / methylmalonate-semialdehyde dehydrogenase: mmsA.
Oxaloacetate => Phosphoenolpyruvate. ATP + Oxaloacetate <=> ADP + Phosphoenolpyruvate + CO2 (R00341, EC 4.1.1.49). Catalysed by phosphoenolpyruvate carboxykinase (ATP): C0V70_13510.
D-Ribose 5-phosphate <=> 5-Phospho-alpha-D-ribose 1-diphosphate. ATP + D-Ribose 5-phosphate <=> AMP + 5-Phospho-alpha-D-ribose 1-diphosphate (R01049, EC 2.7.6.1). Catalysed by ribose-phosphate pyrophosphokinase: C0V70_18680.
2-Oxoglutarate <=> L-Glutamate. L-Glutamate + NADP+ + H2O <=> 2-Oxoglutarate + Ammonia + NADPH + H+ (R00248, EC 1.4.1.3). Catalysed by glutamate dehydrogenase (NAD(P)+): C0V70_16445.
(Z)-But-2-ene-1,2,3-tricarboxylate <=> (2S,3R)-3-Hydroxybutane-1,2,3-tricarboxylate. (2S,3R)-3-Hydroxybutane-1,2,3-tricarboxylate <=> (Z)-But-2-ene-1,2,3-tricarboxylate + H2O (R04425, EC 4.2.1.99). Catalysed by aconitate hydratase A / 2-methylisocitrate dehydratase: acnA.
Pyruvate => Acetyl-CoA. Pyruvate + CoA + NAD+ <=> Acetyl-CoA + CO2 + NADH + H+ (R00209, EC 1.2.1.104). Catalysed by dihydrolipoyl dehydrogenase: lpdA; pyruvate dehydrogenase E2 component (dihydrolipoyllysine-residue acetyltransferase): sucB (C0V70_13400).
(S)-3-Hydroxybutanoyl-CoA <=> Acetoacetyl-CoA. (S)-3-Hydroxybutanoyl-CoA + NADP+ <=> Acetoacetyl-CoA + NADPH + H+ (R01976, EC 1.1.1.157). Catalysed by 3-hydroxybutyryl-CoA dehydrogenase: C0V70_08105, C0V70_08110, C0V70_14675.
2-Oxoglutarate => Succinyl-CoA. 2-Oxoglutarate + CoA + NAD+ <=> Succinyl-CoA + CO2 + NADH + H+ (R08549, EC 1.2.1.105). Catalysed by 2-oxoglutarate dehydrogenase E1 component: C0V70_12135; dihydrolipoyl dehydrogenase: lpdA; 2-oxoglutarate dehydrogenase E2 component (dihydrolipoamide succinyltransferase): C0V70_12130.
alpha-D-Glucose 6-phosphate <=> beta-D-Fructose 6-phosphate (R02740, EC 5.3.1.9). Catalysed by glucose-6-phosphate isomerase: C0V70_14580.
Formaldehyde => Formate. S-Formylglutathione + H2O <=> Formate + Glutathione (R00527, EC 3.1.2.12). Catalysed by S-formylglutathione hydrolase: fghA (C0V70_06325).
Formaldehyde => Formate. S-(Hydroxymethyl)glutathione + NAD+ <=> S-Formylglutathione + NADH + H+ (R06983, EC 1.1.1.284). Catalysed by S-(hydroxymethyl)glutathione dehydrogenase / alcohol dehydrogenase: C0V70_06320.

Modules complete in this genome
Citrate cycle, first carbon oxidation, oxaloacetate => 2-oxoglutarate (M00010)
Glycolysis, core module involving three-carbon compounds (M00002)
PRPP biosynthesis, ribose-5P => PRPP (M00005)
Pentose phosphate pathway, non-oxidative phase, fructose-6P => ribose-5P (M00007)
Glycine cleavage system (M00621)
CAM (Crassulacean acid metabolism), light (M00169)
